Cardiolipin Biosynthesis CL(a-13:0/a-17:0/a-21:0/a-21:0)[rac] (SMP0418762)

Organism: Mus musculus
Category: Metabolite Pathway / Metabolic

Reactions among these elements
1. Dihydroxyacetone phosphate + NADH => Glycerol 3-phosphate + NAD; enzyme: Glycerol-3-phosphate dehydrogenase [NAD(+)], cytoplasmic (Gpd1)
2. Anteisotridecanoyl-CoA + Glycerol 3-phosphate => Coenzyme A + LysoPA(a-13:0/0:0); enzyme: Glycerol-3-phosphate acyltransferase
3. LysoPA(a-13:0/0:0) + Anteisoheptadecanoyl-CoA => PA(a-13:0/a-17:0) + Coenzyme A; enzyme: 1-Acyl-sn-glycerol-3-phosphate acyltransferase epsilon
4. Cytidine triphosphate + PA(a-13:0/a-17:0) => Pyrophosphate + CDP-DG(a-13:0/a-17:0); enzyme: Phosphatidate cytidylyltransferase 2
5. CDP-DG(a-13:0/a-17:0) + Glycerol 3-phosphate => PGP(a-13:0/a-17:0) + Cytidine monophosphate; enzyme: CDP-diacylglycerol--glycerol-3-phosphate 3-phosphatidyltransferase, mitochondrial

Proteins
Glycerol-3-phosphate dehydrogenase [NAD(+)], cytoplasmic (Gpd1, P13707); Glycerol-3-phosphate dehydrogenase [NAD(+)], cytoplasmic (Gpd1, Q5DTS5); 1-Acyl-sn-glycerol-3-phosphate acyltransferase epsilon (Agpat5, Q9D1E8); 1-acyl-sn-glycerol-3-phosphate acyltransferase epsilon (Agpat5, Q8CGN6); Phosphatidate cytidylyltransferase 2 (Cds2, Q99L43); Phosphatidate cytidylyltransferase 2 (Cds2, Q6NSU1); CDP-diacylglycerol--glycerol-3-phosphate 3-phosphatidyltransferase, mitochondrial (Pgs1, Q8BHF7); CDP-diacylglycerol--glycerol-3-phosphate 3-phosphatidyltransferase, mitochondrial (Pgs1, Q8R4R7); Phosphatidylglycerophosphatase and protein-tyrosine phosphatase 1 (Ptpmt1, Q66GT5); Phosphatidylglycerophosphatase and protein-tyrosine phosphatase 1 (Ptpmt1, Q9D622); Glycerol-3-phosphate acyltransferase; Cardiolipin synthase

Genes in the diagram
Gpam, Crls1

Metabolites
Anteisoheptadecanoyl-CoA; Anteisotridecanoyl-CoA; CDP-DG(a-13:0/a-17:0); CDP-DG(a-21:0/a-21:0); Coenzyme A; Cytidine monophosphate; Cytidine triphosphate; Dihydroxyacetone phosphate; Glycerol 3-phosphate; Hydrogen Ion; LysoPA(a-13:0/0:0); NAD; NADH; PA(a-13:0/a-17:0); PG(16:0/16:0); PGP(a-13:0/a-17:0); Phosphate; Pyrophosphate; Water

Description
Cardiolipin (CL) is an important component of the inner mitochondrial membrane where it constitutes about 20% of the total lipid composition. It is essential for the optimal function of numerous enzymes that are involved in mitochondrial energy metabolism (Wikipedia). Cardiolipin biosynthesis occurs mainly in the mitochondria, but there also exists an alternative synthesis route for CDP-diacylglycerol that takes place in the endoplasmic reticulum. This second route may supplement this pathway. All membrane-localized enzymes are coloured dark green in the image. First, dihydroxyacetone phosphate (or glycerone phosphate) from glycolysis is used by the cytosolic enzyme glycerol-3-phosphate dehydrogenase [NAD(+)] to synthesize sn-glycerol 3-phosphate. Second, the mitochondrial outer membrane enzyme glycerol-3-phosphate acyltransferase esterifies an acyl-group to the sn-1 position of sn-glycerol 3-phosphate to form 1-acyl-sn-glycerol 3-phosphate (lysophosphatidic acid or LPA). Third, the enzyme 1-acyl-sn-glycerol-3-phosphate acyltransferase converts LPA into phosphatidic acid (PA or 1,2-diacyl-sn-glycerol 3-phosphate) by esterifying an acyl-group to the sn-2 position of the glycerol backbone. PA is then transferred to the inner mitochondrial membrane to continue cardiolipin synthesis. Fourth, magnesium-dependent phosphatidate cytidylyltransferase catalyzes the conversion of PA into CDP-diacylglycerol. Fifth, CDP-diacylglycerol--glycerol-3-phosphate 3-phosphatidyltransferase synthesizes phosphatidylglycerophosphate (PGP). Sixth, phosphatidylglycerophosphatase and protein-tyrosine phosphatase dephosphorylates PGP to form phosphatidylglycerol (PG). Last, cardiolipin synthase catalyzes the synthesis of cardiolipin by transferring a phosphatidyl group from a second CDP-diacylglycerol to PG. It requires a divalent metal cation cofactor.

References
PMID 3027100, PMID 3755721, PMID 3015943, PMID 1721057, PMID 16682971, PMID 16141072